One subsystem of iECO111_1330 (pascalaldo/bigg_models_data), a genome-scale metabolic model of an organism or community that the file does not name: 8 reactions and 10 genes.

- Isocitrate → Glyoxylate + Succinate in the cytosol. Isocitrate lyase (EC 4.1.3.1), encoded by ECO111_4827.
- Glyoxylate + Acetyl-CoA + H2O → CoA + L-Malate + H+ in the cytosol. malate synthase (EC 2.3.3.9), encoded by ECO111_4826 or ECO111_3797.
- NAD+ + L-Malate → Pyruvate + NADH + CO2 in the cytosol. malic enzyme (NAD) (EC 1.1.1.38, 1.1.1.39), encoded by ECO111_1869.
- NADP+ + L-Malate → Pyruvate + NADPH + CO2 in the cytosol. malic enzyme (NADP) (EC 1.1.1.40), encoded by ECO111_3183.
- H2O + Diphosphate → 2 Phosphate + H+ in the cytosol. inorganic diphosphatase (EC 3.6.1.1), encoded by ECO111_3468 or ECO111_5111 or ECO111_3226.
- H2O + Inorganic triphosphate → Phosphate + H+ + Diphosphate in the cytosol. inorganic triphosphatase (EC 3.6.1.25), encoded by ECO111_3226 or ECO111_3468.
- Phosphoenolpyruvate + H2O + CO2 → Phosphate + H+ + Oxaloacetate in the cytosol. phosphoenolpyruvate carboxylase (EC 4.1.1.31), encoded by ECO111_4781.
- ATP + Oxaloacetate → Phosphoenolpyruvate + CO2 + ADP in the cytosol. phosphoenolpyruvate carboxykinase (EC 4.1.1.49), encoded by ECO111_4212.

Subsystem: Anaplerotic Reactions